# Secondary Metabolites: Threonine Biosynthesis from Aspartate (SMP0445192)

Organism: Escherichia coli O157:H7 str. EC4115
Category: Metabolite Pathway / Metabolic
Propagated by homology from SMP0000992

## Description
The biosynthesis of threonine starts with L-aspartic acid being phosphorylated by an ATP driven Aspartate kinase resulting in an a release of an ADP and an L-aspartyl-4-phosphate. This compound interacts with a hydrogen ion through an NADPH driven aspartate semialdehyde dehydrogenase resulting in the release of a phosphate, an NADP and a L-aspartate-semialdehyde.The latter compound interacts with a hydrogen ion through a NADPH driven aspartate kinase / homoserine dehydrogenase resulting in the release of an NADP and a L-homoserine. L-homoserine is phosphorylated through an ATP driven homoserine kinase resulting in the release of an ADP, a hydrogen ion and a O-phosphohomoserine. The latter compound then interacts with a water molecule threonine synthase resulting in the release of a phosphate and an L-threonine.

## References
PMID 3003049, PMID 6312411, PMID 8265357, PMID 6143662, PMID 9278503, PMID 16738553, PMID 6298218, PMID 8346018, PMID 7003595, PMID 390305, PMID 6259626, PMID 1630901, PMID 7610040, PMID 6316258